model_updatedBiggDatabase (BioSystemsUM/bit-analysis): Reactions with no subsystem (part 4 of 5)
Organism: an organism or community that the file does not name
690 reactions and 271 genes.

reaction | equation | compartment | EC | gene rule | PMID
nad c+aldehyde c⇌nadh c+0.015decacid c+0.048dodecacid c+0.003tetdecacid c+0.003pendecacid c+0.281hexadecacid c+0.192hexedecacid c+0.017hepadecacid c+0.016hepedecacid c+0.008octadecacid c+0.375octedecacid c+0.041bhdodec c | nad c Nicotinamide adenine dinucleotide + aldehyde c Aldehyde ⇌ nadh c Nicotinamide adenine dinucleotide - reduced + 0.281 hexadecacid c Hexadecanoic acid + 0.192 hexedecacid c Hexadecenoic acid + 0.003 tetdecacid c Tetradecanoic acid + 0.015 decacid c Decanoic acid + 0.048 dodecacid c Dodecanoic acid + 0.003 pendecacid c Pentadecanoic acid + 0.017 hepadecacid c Heptadecanoic acid + 0.016 hepedecacid c Heptadecenoic acid + 0.008 octadecacid c Octadecanoic acid + 0.375 octedecacid c Octadecenoic acid + 0.041 bhdodec c Beta hydroxy dodecanoic acid | cytosol | - | WP_002951091 | -
0.058decacp c+1.082hexacp c+0.032octacp c+0.185dodecacp c+0.013tetacp c+0.012penacp c+0.74hexeacp c+0.067hepacp c+0.06hepeacp c+1.443octeacp c+0.157bhdodec c→3.692ACP c+lipids c | 1.082 hexacp c Hexanoyl acyl carrier protein + 0.032 octacp c Octanoyl acyl carrier protein + 0.013 tetacp c Tetradecanoyl-ACP + 0.74 hexeacp c Hexadecenoyl-ACP + 0.067 hepacp c Heptadecanoyl-ACP + 0.06 hepeacp c Heptadecenoyl-ACP + 0.185 dodecacp c Dodecanoyl-[acp] + 1.443 octeacp c Octadecenoyl-ACP + 0.058 decacp c Decanoyl acyl carrier protein + 0.012 penacp c Pentadecanoyl-ACP + 0.157 bhdodec c Beta hydroxy dodecanoic acid → 3.692 ACP c Acyl carrier protein + lipids_c_Lipids c | cytosol | - | - | -
atp c+6.0coa c+5.0fad c+5.0nad c+dodecacid c→6.0accoa c+amp c+5.0fadh2 c+5.0nadh c+ppi c | 5 fad c Flavin adenine dinucleotide oxidized + 5 nad c Nicotinamide adenine dinucleotide + atp c ATP C10H12N5O13P3 + dodecacid c Dodecanoic acid + 6 coa c Coenzyme A → amp c AMP C10H12N5O7P + 6 accoa c Acetyl-CoA + 5 nadh c Nicotinamide adenine dinucleotide - reduced + ppi c Diphosphate + 5 fadh2 c Flavin adenine dinucleotide reduced | cytosol | - | WP_014621375 or WP_002949770 | -
accoa c+hom L c⇌coa c+achms c | accoa c Acetyl-CoA + hom L c L-Homoserine ⇌ achms c O Acetyl L homoserine C6H11NO4 + coa c Coenzyme A | cytosol | 2.3.1.31 | WP_011681066 or WP_002946733 or WP_014621566 | -
h2s c+achms c→ac c+h c+hcys L c | achms c O Acetyl L homoserine C6H11NO4 + h2s c Hydrogen sulfide → ac c Acetate + h c H+ + hcys L c L-Homocysteine | cytosol | 2.5.1.49 | WP_011681066 or WP_002946733 or WP_014621566 | -
h c+h2o c+5mcsn c→nh4 c+thym c | h c H+ + 5mcsn c 5-Methylcytosine + h2o c H2O H2O → thym c Thymine C5H6N2O2 + nh4 c Ammonium | cytosol | 3.5.4.1 | - | -
h c+nadh c+mmtsa c⇌nad c+hibut c | h c H+ + nadh c Nicotinamide adenine dinucleotide - reduced + mmtsa c (S)-Methylmalonate semialdehyde ⇌ nad c Nicotinamide adenine dinucleotide + hibut c S-3-hydroxyisobutyrate | cytosol | - | WP_002949780 | -
atp c+8.0coa c+7.0fad c+7.0nad c+hexadecacid c→8.0accoa c+amp c+7.0fadh2 c+7.0nadh c+ppi c | hexadecacid c Hexadecanoic acid + 7 fad c Flavin adenine dinucleotide oxidized + 7 nad c Nicotinamide adenine dinucleotide + atp c ATP C10H12N5O13P3 + 8 coa c Coenzyme A → amp c AMP C10H12N5O7P + 8 accoa c Acetyl-CoA + 7 nadh c Nicotinamide adenine dinucleotide - reduced + ppi c Diphosphate + 7 fadh2 c Flavin adenine dinucleotide reduced | cytosol | - | WP_014621375 or WP_002949770 | -
accoa c+ser L c⇌acser c+coa c | accoa c Acetyl-CoA + ser L c L-Serine ⇌ acser c O-Acetyl-L-serine + coa c Coenzyme A | cytosol | 2.3.1.30 | WP_041827423 or WP_002948444 | -
acser c+trdrd c+tsul c→ac c+cys L c+h c+so3 c+trdox c | acser c O-Acetyl-L-serine + tsul c Thiosulfate + trdrd c Reduced thioredoxin → ac c Acetate + h c H+ + trdox c Oxidized thioredoxin + cys L c L-Cysteine + so3 c Sulfite | cytosol | 2.5.1.47, 2.5.1.49, 4.2.99.8 | WP_011681066 or WP_014621180 or WP_011225850 or WP_002946733 or WP_014621566 | -
cys L c+2saa c→h2o c+2tcc c | 2saa c 2-sulfoacetaldehyde + cys L c L-Cysteine → 2tcc c 2-(sulfomethyl)thiazolidine-4-carboxylic acid + h2o c H2O H2O | cytosol | - | - | -
atp c+cys L c+dxyl5p c+tyr L c→4mpetz c+ala L c+amp c+co2 c+h c+h2o c+ppi c+4hba c | tyr L c L-Tyrosine + dxyl5p c 1-deoxy-D-xylulose 5-phosphate + atp c ATP C10H12N5O13P3 + cys L c L-Cysteine → amp c AMP C10H12N5O7P + h c H+ + co2 c CO2 CO2 + ppi c Diphosphate + 4hba c 4-Hydroxy-benzyl alcohol + 4mpetz c 4-Methyl-5-(2-phosphoethyl)-thiazole + ala L c L-Alanine + h2o c H2O H2O | cytosol | - | - | -
ala L c+atp c+trnaala c→alatrna c+amp c+ppi c | trnaala c TRNA(Ala) + ala L c L-Alanine + atp c ATP C10H12N5O13P3 → amp c AMP C10H12N5O7P + alatrna c L-Alanyl-tRNA(Ala) + ppi c Diphosphate | cytosol | 6.1.1.7 | WP_002949898 | -
ala L c⇌ala D c | ala L c L-Alanine ⇌ ala D c D-Alanine | cytosol | 5.1.1.1 | WP_014621948 | -
ala L c+atp c+uamr c→adp c+h c+pi c+uama c | uamr c UDP-N-acetylmuramate + ala L c L-Alanine + atp c ATP C10H12N5O13P3 → pi c Phosphate + adp c ADP C10H12N5O10P2 + h c H+ + uama c UDP-N-acetylmuramoyl-L-alanine | cytosol | 6.3.2.8 | WP_014607936 | -
h c+malACP c+palmACP c→3ooctdACP c+ACP c+co2 c | h c H+ + malACP c Malonyl-[acyl-carrier protein] + palmACP c Palmitoyl-ACP (n-C16:0ACP) → 3ooctdACP c 3-Oxooctadecanoyl-[acyl-carrier protein] + co2 c CO2 CO2 + ACP c Acyl carrier protein | cytosol | 2.3.1.41 | WP_011680782 | -
h c+2ood c→co2 c+7ohp c | h c H+ + 2ood c 2-oxooctanedioic acid → co2 c CO2 CO2 + 7ohp c 7-oxoheptanoic acid | cytosol | - | - | -
ctp c+h c+pa140 c→cdpdtdecg c+ppi c | h c H+ + ctp c CTP C9H12N3O14P3 + pa140 c 1,2-ditetradecanoyl-sn-glycerol 3-phosphate → cdpdtdecg c CDP-1,2-ditetradecanoylglycerol + ppi c Diphosphate | cytosol | 2.7.7.41 | WP_014608181 | -
cdpdtdecg c+glyc3p c→cmp c+h c+pgp140 c | cdpdtdecg c CDP-1,2-ditetradecanoylglycerol + glyc3p c Glycerol 3-phosphate → h c H+ + cmp c CMP C9H12N3O8P + pgp140 c Phosphatidylglycerophosphate (ditetradecanoyl, n-C14:0) | cytosol | - | WP_002947777 | -
glu5p c+h c+nadph c→glu5sa c+nadp c+pi c | glu5p c L-Glutamate 5-phosphate + h c H+ + nadph c Nicotinamide adenine dinucleotide phosphate - reduced → pi c Phosphate + nadp c Nicotinamide adenine dinucleotide phosphate + glu5sa c L-Glutamate 5-semialdehyde | cytosol | 1.2.1.41 | WP_014621940 | -
nad c+tartr L c⇌h c+nadh c+oxglyc c | nad c Nicotinamide adenine dinucleotide + tartr L c L-tartrate ⇌ h c H+ + nadh c Nicotinamide adenine dinucleotide - reduced + oxglyc_c_Oxaloglycolate C4H2O6 | cytosol | 1.1.1.93 | WP_014621727 or WP_011681247 | -
adp c+h c+pep c→atp c+pyr c | adp c ADP C10H12N5O10P2 + h c H+ + pep c Phosphoenolpyruvate → pyr c Pyruvate + atp c ATP C10H12N5O13P3 | cytosol | 2.7.1.40 | WP_014621699 | -
atp c+hco3 c+pyr c→adp c+h c+oaa c+pi c | pyr c Pyruvate + atp c ATP C10H12N5O13P3 + hco3 c Bicarbonate → pi c Phosphate + adp c ADP C10H12N5O10P2 + h c H+ + oaa c Oxaloacetate | cytosol | 6.4.1.1 | - | -
h c+nadph c+trdox c→nadp c+trdrd c | h c H+ + nadph c Nicotinamide adenine dinucleotide phosphate - reduced + trdox c Oxidized thioredoxin → nadp c Nicotinamide adenine dinucleotide phosphate + trdrd c Reduced thioredoxin | cytosol | 1.6.4.5, 1.8.1.9 | WP_014621791 or WP_011226467 | -
atp c+trdrd c→datp c+h2o c+trdox c | atp c ATP C10H12N5O13P3 + trdrd c Reduced thioredoxin → datp c DATP C10H12N5O12P3 + trdox c Oxidized thioredoxin + h2o c H2O H2O | cytosol | 1.17.4.2 | WP_014622053 | -
ctp c+trdrd c→dctp c+h2o c+trdox c | ctp c CTP C9H12N3O14P3 + trdrd c Reduced thioredoxin → dctp c DCTP C9H12N3O13P3 + trdox c Oxidized thioredoxin + h2o c H2O H2O | cytosol | 1.17.4.2 | WP_014622053 | -
atp c+dcdp c⇌adp c+dctp c | dcdp c DCDP C9H12N3O10P2 + atp c ATP C10H12N5O13P3 ⇌ adp c ADP C10H12N5O10P2 + dctp c DCTP C9H12N3O13P3 | cytosol | 2.7.4.6 | WP_002947909 | -
gtp c+trdrd c→dgtp c+h2o c+trdox c | gtp c GTP C10H12N5O14P3 + trdrd c Reduced thioredoxin → dgtp c DGTP C10H12N5O13P3 + trdox c Oxidized thioredoxin + h2o c H2O H2O | cytosol | 1.17.4.2 | WP_014622053 | -
atp c+dgdp c⇌adp c+dgtp c | dgdp c DGDP C10H12N5O10P2 + atp c ATP C10H12N5O13P3 ⇌ adp c ADP C10H12N5O10P2 + dgtp c DGTP C10H12N5O13P3 | cytosol | 2.7.4.6 | WP_002947909 | -
air c+co2 c⇌5aizc c+h c | co2 c CO2 CO2 + air c 5-amino-1-(5-phospho-D-ribosyl)imidazole ⇌ h c H+ + 5aizc c 5-amino-1-(5-phospho-D-ribosyl)imidazole-4-carboxylate | cytosol | 4.1.1.21 | WP_002948169 | -
5aizc c⇌5caiz c | 5aizc c 5-amino-1-(5-phospho-D-ribosyl)imidazole-4-carboxylate ⇌ 5caiz c 5-phosphoribosyl-5-carboxyaminoimidazole | cytosol | 5.4.99.18 | WP_002948169 | -
5aizc c+asp L c+atp c→25aics c+adp c+h c+pi c | 5aizc c 5-amino-1-(5-phospho-D-ribosyl)imidazole-4-carboxylate + asp L c L-Aspartate + atp c ATP C10H12N5O13P3 → pi c Phosphate + adp c ADP C10H12N5O10P2 + h c H+ + 25aics c (S)-2-[5-Amino-1-(5-phospho-D-ribosyl)imidazole-4-carboxamido]succinate | cytosol | 6.3.2.6 | WP_011680589 | -
25aics c⇌aicar c+fum c | 25aics c (S)-2-[5-Amino-1-(5-phospho-D-ribosyl)imidazole-4-carboxamido]succinate ⇌ aicar c 5-Amino-1-(5-Phospho-D-ribosyl)imidazole-4-carboxamide + fum c Fumarate | cytosol | 4.3.2.2 | WP_002948159 | -
dcamp c⇌amp c+fum c | dcamp c N6-(1,2-Dicarboxyethyl)-AMP ⇌ amp c AMP C10H12N5O7P + fum c Fumarate | cytosol | 4.3.2.2 | WP_002948159 | -
e4p c+h2o c+nad c⇌4per c+2.0h c+nadh c | nad c Nicotinamide adenine dinucleotide + h2o c H2O H2O + e4p c D-Erythrose 4-phosphate ⇌ 2 h c H+ + nadh c Nicotinamide adenine dinucleotide - reduced + 4per c 4-Phospho-D-erythronate | cytosol | 1.2.1.72 | WP_014621967 | -
2.0h c+2.0nadh c+fol c→2.0nad c+thf c | 2 h c H+ + 2 nadh c Nicotinamide adenine dinucleotide - reduced + fol c Folate → 2 nad c Nicotinamide adenine dinucleotide + thf c 5,6,7,8-Tetrahydrofolate | cytosol | 1.5.1.3 | WP_014621336 | -
h2o c+nad c+sucsal c→2.0h c+nadh c+succ c | sucsal c Succinic semialdehyde + nad c Nicotinamide adenine dinucleotide + h2o c H2O H2O → 2 h c H+ + nadh c Nicotinamide adenine dinucleotide - reduced + succ c Succinate | cytosol | 1.2.1.24, 1.2.1.16 | WP_002951091 | -
h c+pphn c→co2 c+h2o c+phpyr c | h c H+ + pphn c Prephenate → phpyr c Phenylpyruvate + co2 c CO2 CO2 + h2o c H2O H2O | cytosol | 4.2.1.91, 4.2.1.51 | WP_014621372 | -
akg c+phe L c⇌glu L c+phpyr c | akg c 2-Oxoglutarate + phe L c L-Phenylalanine ⇌ phpyr c Phenylpyruvate + glu L c L-Glutamate | cytosol | 2.6.1.57, 2.6.1.5, 2.6.1.1, 2.6.1.9 | WP_011681272 or WP_011680586 or WP_014621227 or WP_014621460 or WP_011226456 or WP_011680761 or WP_014621827 | -
akg c+sl26da c⇌glu L c+sl2a6o c | akg c 2-Oxoglutarate + sl26da c N-Succinyl-LL-2,6-diaminoheptanedioate ⇌ glu L c L-Glutamate + sl2a6o c N-Succinyl-2-L-amino-6-oxoheptanedioate | cytosol | 2.6.1.17 | WP_011680586 or WP_014621227 or WP_011680827 or WP_014621460 or WP_011226456 or WP_011680761 | -
atp c+glu L c→adp c+glu5p c | glu L c L-Glutamate + atp c ATP C10H12N5O13P3 → adp c ADP C10H12N5O10P2 + glu5p c L-Glutamate 5-phosphate | cytosol | 2.7.2.11 | WP_014621941 | -
glu L c+imacp c→akg c+hisp c | glu L c L-Glutamate + imacp c 3-(Imidazol-4-yl)-2-oxopropyl phosphate → akg c 2-Oxoglutarate + hisp c L-Histidinol phosphate | cytosol | 2.6.1.9 | WP_011681272 | -
akg c+ptrc c→4abutn c+glu L c | akg c 2-Oxoglutarate + ptrc c Putrescine → glu L c L-Glutamate + 4abutn c 4-Aminobutanal | cytosol | 2.6.1.29, 2.6.1.82 | WP_011680827 | -
4abutn c+h2o c+nad c→4abut c+2.0h c+nadh c | nad c Nicotinamide adenine dinucleotide + 4abutn c 4-Aminobutanal + h2o c H2O H2O → 4abut c 4-Aminobutanoate + 2 h c H+ + nadh c Nicotinamide adenine dinucleotide - reduced | cytosol | 1.2.1.3, 1.2.1.19 | WP_002951091 | -
gly c+h c+lpro c→co2 c+alpro c | h c H+ + gly c Glycine + lpro c Lipoylprotein S2X → alpro c S Aminomethyldihydrolipoylprotein CH6NS2X + co2 c CO2 CO2 | cytosol | 1.4.4.2 | - | -
nadh c+2.0co2dam c→h c+nad c+2.0co1dam c | nadh c Nicotinamide adenine dinucleotide - reduced + 2 co2dam c Cob(II)yrinate a,c diamide → 2 co1dam c Cob(I)yrinate a,c diamide + h c H+ + nad c Nicotinamide adenine dinucleotide | cytosol | - | - | -
atp c+8.0coa c+7.0fad c+7.0nad c+hexedecacid c→8.0accoa c+amp c+7.0fadh2 c+7.0nadh c+ppi c | hexedecacid c Hexadecenoic acid + 7 fad c Flavin adenine dinucleotide oxidized + 7 nad c Nicotinamide adenine dinucleotide + atp c ATP C10H12N5O13P3 + 8 coa c Coenzyme A → amp c AMP C10H12N5O7P + 8 accoa c Acetyl-CoA + 7 nadh c Nicotinamide adenine dinucleotide - reduced + ppi c Diphosphate + 7 fadh2 c Flavin adenine dinucleotide reduced | cytosol | - | WP_014621375 or WP_002949770 | -
h2o c+histd c+2.0nad c→3.0h c+his L c+2.0nadh c | histd c L-Histidinol + 2 nad c Nicotinamide adenine dinucleotide + h2o c H2O H2O → 3 h c H+ + 2 nadh c Nicotinamide adenine dinucleotide - reduced + his L c L-Histidine | cytosol | 1.1.1.23 | WP_014621712 | -
atp c+his L c+trnahis c→amp c+histrna c+ppi c | his L c L-Histidine + trnahis c TRNA(His) + atp c ATP C10H12N5O13P3 → amp c AMP C10H12N5O7P + ppi c Diphosphate + histrna c L-Histidyl-tRNA(His) | cytosol | 6.1.1.21 | WP_011681741 | -
nad c+tih3cit c→co2 c+nadh c+2ood c | tih3cit c (-)threo-iso(homo)3citrate + nad c Nicotinamide adenine dinucleotide → nadh c Nicotinamide adenine dinucleotide - reduced + co2 c CO2 CO2 + 2ood c 2-oxooctanedioic acid | cytosol | - | WP_014621727 or WP_011681247 | -
h2o c+nad c+id3acald c→2.0h c+nadh c+ind3ac c | id3acald c Indole 3 acetaldehyde C10H9NO + nad c Nicotinamide adenine dinucleotide + h2o c H2O H2O → 2 h c H+ + nadh c Nicotinamide adenine dinucleotide - reduced + ind3ac c Indole 3 acetate C10H8NO2 | cytosol | 1.2.1.3 | WP_002951091 | -
nad c+tih2cit c→co2 c+nadh c+ohepa c | tih2cit c (-)threo-iso(homo)2citrate + nad c Nicotinamide adenine dinucleotide → nadh c Nicotinamide adenine dinucleotide - reduced + co2 c CO2 CO2 + ohepa c 2-oxoheptanedioic acid | cytosol | - | WP_014621727 or WP_011681247 | -
atp c+9.0coa c+8.0fad c+8.0nad c+octadecacid c→9.0accoa c+amp c+8.0fadh2 c+8.0nadh c+ppi c | 8 fad c Flavin adenine dinucleotide oxidized + 8 nad c Nicotinamide adenine dinucleotide + atp c ATP C10H12N5O13P3 + 9 coa c Coenzyme A + octadecacid c Octadecanoic acid → amp c AMP C10H12N5O7P + 9 accoa c Acetyl-CoA + 8 nadh c Nicotinamide adenine dinucleotide - reduced + ppi c Diphosphate + 8 fadh2 c Flavin adenine dinucleotide reduced | cytosol | - | WP_014621375 or WP_002949770 | -
betald c+h2o c+nad c→glyb c+2.0h c+nadh c | nad c Nicotinamide adenine dinucleotide + betald c Betaine aldehyde + h2o c H2O H2O → 2 h c H+ + nadh c Nicotinamide adenine dinucleotide - reduced + glyb c Glycine betaine | cytosol | 1.2.1.8 | WP_002951091 | -
nad c+dhlplarg c→h c+nadh c+lplarg c | nad c Nicotinamide adenine dinucleotide + dhlplarg c Dihydrolipoyl carrier protein LarG → h c H+ + nadh c Nicotinamide adenine dinucleotide - reduced + lplarg c Lipoyl carrier protein LarG | cytosol | - | WP_011227227 or WP_014621191 or WP_014608095 | -
h2o c+nad c+sucgsa c→2.0h c+nadh c+sucglu c | nad c Nicotinamide adenine dinucleotide + sucgsa c N2-Succinyl-L-glutamate 5-semialdehyde + h2o c H2O H2O → 2 h c H+ + nadh c Nicotinamide adenine dinucleotide - reduced + sucglu c N2-Succinyl-L-glutamate | cytosol | 1.2.1.71 | WP_002951091 | -
atp c+8.0coa c+7.0fad c+7.0nad c+hepadecacid c→7.0accoa c+amp c+7.0fadh2 c+7.0nadh c+ppcoa c+ppi c | 7 fad c Flavin adenine dinucleotide oxidized + 7 nad c Nicotinamide adenine dinucleotide + atp c ATP C10H12N5O13P3 + 8 coa c Coenzyme A + hepadecacid c Heptadecanoic acid → amp c AMP C10H12N5O7P + 7 accoa c Acetyl-CoA + 7 nadh c Nicotinamide adenine dinucleotide - reduced + ppi c Diphosphate + 7 fadh2 c Flavin adenine dinucleotide reduced + ppcoa c Propanoyl-CoA | cytosol | - | WP_014621375 or WP_002949770 | -
nad c+mmtsa c→co2 c+nadh c+mmal c | mmtsa c (S)-Methylmalonate semialdehyde + nad c Nicotinamide adenine dinucleotide → nadh c Nicotinamide adenine dinucleotide - reduced + co2 c CO2 CO2 + mmal c Methylmalonate C4H4O4 | cytosol | - | WP_002951091 | -
nad c+ihcit T c→co2 c+nadh c+ohexa c | ihcit T c Threo-isohomocitrate + nad c Nicotinamide adenine dinucleotide → nadh c Nicotinamide adenine dinucleotide - reduced + co2 c CO2 CO2 + ohexa c 2-oxohexanedioic acid | cytosol | - | WP_014621727 or WP_011681247 | -
fdp c+nad c→h c+nadh c+4kfbp c | fdp c D-Fructose 1,6-bisphosphate + nad c Nicotinamide adenine dinucleotide → 4kfbp c 4-ketofructose 1,6-bisphosphate + h c H+ + nadh c Nicotinamide adenine dinucleotide - reduced | cytosol | - | - | -
4kfbp c→pi c+dkdofp c | 4kfbp c 4-ketofructose 1,6-bisphosphate → pi c Phosphate + dkdofp c 4,5-diketo-6-deoxyfructose 1-phosphate | cytosol | - | - | -
akg c+ile L c⇌3mop c+glu L c | akg c 2-Oxoglutarate + ile L c L-Isoleucine ⇌ glu L c L-Glutamate + 3mop c (S)-3-Methyl-2-oxopentanoate | cytosol | 2.6.1.42 | WP_014621339 | -
acorn c+glu L c⇌acglu c+orn c | glu L c L-Glutamate + acorn c N2-Acetyl-L-ornithine ⇌ acglu c N-Acetyl-L-glutamate + orn c Ornithine | cytosol | 2.3.1.35 | WP_014621229 | -
h2o c+hisp c→histd c+pi c | hisp c L-Histidinol phosphate + h2o c H2O H2O → pi c Phosphate + histd c L-Histidinol | cytosol | 3.1.3.15 | WP_014608422 | -
h2s c+suchms c⇌hcys L c+succ c | suchms c O-Succinyl-L-homoserine + h2s c Hydrogen sulfide ⇌ hcys L c L-Homocysteine + succ c Succinate | cytosol | 2.5.1.48 | WP_011681066 or WP_002946733 or WP_014621566 | -
amet c+hcys L c→ahcys c+h c+met L c | hcys L c L-Homocysteine + amet c S-Adenosyl-L-methionine → ahcys c S-Adenosyl-L-homocysteine + h c H+ + met L c L-Methionine | cytosol | 2.1.1.10 | WP_011680907 | -
h2o c+met L c→2obut c+nh4 c+ch4s c | met L c L-Methionine + h2o c H2O H2O → 2obut c 2-Oxobutanoate + nh4 c Ammonium + ch4s c Methanethiol CH4S | cytosol | 4.4.1.11 | WP_011681066 or WP_002946733 or WP_014621566 | -
atp c+met L c+trnamet c→amp c+mettrna c+ppi c | met L c L-Methionine + atp c ATP C10H12N5O13P3 + trnamet c TRNA(Met) → amp c AMP C10H12N5O7P + ppi c Diphosphate + mettrna c L-Methionyl-tRNA (Met) | cytosol | 6.1.1.10 | WP_011226921 | -
10fthf c+mettrna c→fmettrna c+h c+thf c | mettrna c L-Methionyl-tRNA (Met) + 10fthf c 10-Formyltetrahydrofolate → h c H+ + thf c 5,6,7,8-Tetrahydrofolate + fmettrna c N-Formylmethionyl-tRNA | cytosol | 2.1.2.9 | WP_014608534 | -
hcys L c+ser L c→cyst L c+h2o c | hcys L c L-Homocysteine + ser L c L-Serine → cyst L c L-Cystathionine + h2o c H2O H2O | cytosol | 4.2.1.22 | WP_014621180 or WP_011225850 | -
cyst L c+h2o c→2obut c+cys L c+nh4 c | cyst L c L-Cystathionine + h2o c H2O H2O → 2obut c 2-Oxobutanoate + cys L c L-Cysteine + nh4 c Ammonium | cytosol | 4.4.1.1 | WP_011681066 or WP_002946733 or WP_014621566 | -
atp c+cys L c+trnacys c→amp c+cystrna c+ppi c | trnacys c TRNA(Cys) + atp c ATP C10H12N5O13P3 + cys L c L-Cysteine → amp c AMP C10H12N5O7P + cystrna c L-Cysteinyl-tRNA(Cys) + ppi c Diphosphate | cytosol | 6.1.1.15, 6.1.1.16 | WP_014621037 | -
cys L c+h2o c→h2s c+nh4 c+pyr c | cys L c L-Cysteine + h2o c H2O H2O → pyr c Pyruvate + h2s c Hydrogen sulfide + nh4 c Ammonium | cytosol | 4.4.1.8, 4.4.1.1, 4.4.1.28 | WP_011681066 or WP_002946733 or WP_014621566 | -
h2s c+suchms c→h c+hcys L c+succ c | suchms c O-Succinyl-L-homoserine + h2s c Hydrogen sulfide → h c H+ + hcys L c L-Homocysteine + succ c Succinate | cytosol | 2.5.1.48 | WP_011681066 or WP_002946733 or WP_014621566 | -
acser c+h2s c→ac c+cys L c+h c | acser c O-Acetyl-L-serine + h2s c Hydrogen sulfide → ac c Acetate + h c H+ + cys L c L-Cysteine | cytosol | 2.5.1.65, 2.5.1.47 | WP_014621180 or WP_011225850 | -
cyst L c+h2o c→hcys L c+nh4 c+pyr c | cyst L c L-Cystathionine + h2o c H2O H2O → hcys L c L-Homocysteine + pyr c Pyruvate + nh4 c Ammonium | cytosol | 4.4.1.8 | WP_011681066 or WP_002946733 or WP_014621460 or WP_011680761 or WP_014621566 | -
itp c+oaa c⇌co2 c+idp c+pep c | oaa c Oxaloacetate + itp c ITP C10H11N4O14P3 ⇌ idp c IDP C10H11N4O11P2 + co2 c CO2 CO2 + pep c Phosphoenolpyruvate | cytosol | - | - | -
atp c+idp c⇌adp c+itp c | idp c IDP C10H11N4O11P2 + atp c ATP C10H12N5O13P3 ⇌ adp c ADP C10H12N5O10P2 + itp c ITP C10H11N4O14P3 | cytosol | 2.7.4.6 | WP_002947909 | -
amp c+itp c⇌adp c+idp c | amp c AMP C10H12N5O7P + itp c ITP C10H11N4O14P3 ⇌ adp c ADP C10H12N5O10P2 + idp c IDP C10H11N4O11P2 | cytosol | - | WP_002952136 | -
co2 c+h2o c+pep c→h c+oaa c+pi c | co2 c CO2 CO2 + pep c Phosphoenolpyruvate + h2o c H2O H2O → pi c Phosphate + h c H+ + oaa c Oxaloacetate | cytosol | 4.1.1.31 | WP_011680994 | -
2pg c⇌h2o c+pep c | 2pg c D-Glycerate 2-phosphate ⇌ pep c Phosphoenolpyruvate + h2o c H2O H2O | cytosol | 4.2.1.11 | WP_011680939 | -
pep c+uacgam c→pi c+uaccg c | uacgam c UDP-N-acetyl-D-glucosamine + pep c Phosphoenolpyruvate → pi c Phosphate + uaccg c UDP-N-acetyl-3-O-(1-carboxyvinyl)-D-glucosamine | cytosol | 2.5.1.7 | WP_014608612 or WP_014621667 | -
e4p c+h2o c+pep c→2dda7p c+pi c | pep c Phosphoenolpyruvate + h2o c H2O H2O + e4p c D-Erythrose 4-phosphate → pi c Phosphate + 2dda7p c 2-Dehydro-3-deoxy-D-arabino-heptonate 7-phosphate | cytosol | 2.5.1.54 | WP_002951880 or WP_011681613 | -
2dda7p c→3dhq c+pi c | 2dda7p c 2-Dehydro-3-deoxy-D-arabino-heptonate 7-phosphate → pi c Phosphate + 3dhq c 3-Dehydroquinate | cytosol | 4.2.3.4 | WP_014621367 | -
3dhq c→3dhsk c+h2o c | 3dhq c 3-Dehydroquinate → 3dhsk c 3-Dehydroshikimate + h2o c H2O H2O | cytosol | 4.2.1.10 | WP_002947238 | -
h2o c+pgp140 c→pg140 c+pi c | pgp140 c Phosphatidylglycerophosphate (ditetradecanoyl, n-C14:0) + h2o c H2O H2O → pi c Phosphate + pg140 c Phosphatidylglycerol (ditetradecanoyl, n-C14:0) | cytosol | - | - | -
atp c+glu D c+uama c→adp c+h c+pi c+uamag c | uama c UDP-N-acetylmuramoyl-L-alanine + glu D c D-Glutamate + atp c ATP C10H12N5O13P3 → pi c Phosphate + adp c ADP C10H12N5O10P2 + h c H+ + uamag c UDP-N-acetylmuramoyl-L-alanyl-D-glutamate | cytosol | 6.3.2.9 | WP_011225774 | -
acser c+tsul c→ac c+scys L c | acser c O-Acetyl-L-serine + tsul c Thiosulfate → ac c Acetate + scys L c S-Sulfo-L-cysteine | cytosol | 2.5.1.47 | WP_014621180 or WP_011225850 | -
acser c+seln c→ac c+2.0h c+selcys c | acser c O-Acetyl-L-serine + seln c Selenide → ac c Acetate + 2 h c H+ + selcys c Selenocysteine | cytosol | 2.5.1.47 | WP_014621180 or WP_011225850 | -
apoACP c+coa c→ACP c+h c+pap c | apoACP c Apoprotein [acyl carrier protein] + coa c Coenzyme A → h c H+ + ACP c Acyl carrier protein + pap c Adenosine 3',5'-bisphosphate | cytosol | 2.7.8.7 | WP_002951878 | -
gly c+hphaccoa c⇌coa c+hpa4gly c | hphaccoa c 4 Hydroxyphenylacetyl CoA C29H42N7O18P3S + gly c Glycine ⇌ hpa4gly c 4-Hydroxyphenylacetylglycine + coa c Coenzyme A | cytosol | - | WP_014608655 | -
atp c+pro L c+trnapro c→amp c+ppi c+protrna c | trnapro c TRNA(Pro) + pro L c L-Proline + atp c ATP C10H12N5O13P3 → amp c AMP C10H12N5O7P + protrna c L-Prolyl-tRNA(Pro) + ppi c Diphosphate | cytosol | 6.1.1.15 | WP_023909361 | -
indole c+ser L c→h2o c+trp L c | indole c Indole + ser L c L-Serine → trp L c L-Tryptophan + h2o c H2O H2O | cytosol | 4.2.1.122, 4.2.1.20 | WP_014608624 | -
atp c+trnatrp c+trp L c→amp c+ppi c+trptrna c | trp L c L-Tryptophan + atp c ATP C10H12N5O13P3 + trnatrp c TRNA(Trp) → amp c AMP C10H12N5O7P + ppi c Diphosphate + trptrna c L-Tryptophanyl-tRNA(Trp) | cytosol | 6.1.1.2 | WP_014622070 | -
atp c+ser L c+trnaser c→amp c+ppi c+sertrna c | trnaser c TRNA(Ser) + ser L c L-Serine + atp c ATP C10H12N5O13P3 → amp c AMP C10H12N5O7P + sertrna c L-Seryl-tRNA(Ser) + ppi c Diphosphate | cytosol | 6.1.1.11 | WP_011680748 | -
3ig3p c+ser L c→g3p c+h2o c+trp L c | ser L c L-Serine + 3ig3p c C'-(3-Indolyl)-glycerol 3-phosphate → g3p c Glyceraldehyde 3-phosphate + trp L c L-Tryptophan + h2o c H2O H2O | cytosol | 4.2.1.20 | (WP_014608624 and WP_014608623) or WP_014608624 or WP_014608623 | -
ser L c→nh4 c+pyr c | ser L c L-Serine → pyr c Pyruvate + nh4 c Ammonium | cytosol | 4.3.1.15, 4.3.1.19, 4.3.1.17 | WP_002949243 | -
uaagtmda c→udcpdp c+ppeptido c | uaagtmda c Undecaprenyl-diphospho-N-acetylmuramoyl-(N-acetylglucosamine)-L-alanyl-D-glutaminyl-meso-2,6-diaminopimeloyl-D-alanyl-D-alanine → ppeptido c Ppeptido + udcpdp c Undecaprenyl diphosphate | cytosol | - | - | -
prpp c+ura c→ppi c+ump c | ura c Uracil + prpp c 5-Phospho-alpha-D-ribose 1-diphosphate → ppi c Diphosphate + ump c UMP C9H11N2O9P | cytosol | 2.4.2.9 | WP_002946740 or WP_002944491 | -
glyc3p c+octeACP c→1odec11eg3p c+ACP c | glyc3p c Glycerol 3-phosphate + octeACP c Cis-octadec-11-enoyl-[acyl-carrier protein] (n-C18:1) → ACP c Acyl carrier protein + 1odec11eg3p c 1-octadec-11-enoyl-sn-glycerol 3-phosphate | cytosol | 2.3.1.15 | WP_011680588 | -
4.0malACP c+8.0nadph c+propacp c→4.0ACP c+4.0co2 c+8.0nadp c+undacp c | 8 nadph c Nicotinamide adenine dinucleotide phosphate - reduced + 4 malACP c Malonyl-[acyl-carrier protein] + propacp c Propanoyl-ACP → 4 co2 c CO2 CO2 + 4 ACP c Acyl carrier protein + 8 nadp c Nicotinamide adenine dinucleotide phosphate + undacp c Undecanoyl-ACP | cytosol | - | WP_011681258 or WP_002949780 | -
acACP c+5.0malACP c+10.0nadph c→5.0ACP c+5.0co2 c+10.0nadp c+dodecacp c | 10 nadph c Nicotinamide adenine dinucleotide phosphate - reduced + 5 malACP c Malonyl-[acyl-carrier protein] + acACP c Acetyl-ACP → 5 co2 c CO2 CO2 + 5 ACP c Acyl carrier protein + 10 nadp c Nicotinamide adenine dinucleotide phosphate + dodecacp c Dodecanoyl-[acp] | cytosol | - | WP_011681258 or WP_002949780 | -
acACP c+7.0malACP c+13.0nadph c→7.0ACP c+7.0co2 c+13.0nadp c+hexeacp c | 13 nadph c Nicotinamide adenine dinucleotide phosphate - reduced + 7 malACP c Malonyl-[acyl-carrier protein] + acACP c Acetyl-ACP → 7 co2 c CO2 CO2 + 7 ACP c Acyl carrier protein + 13 nadp c Nicotinamide adenine dinucleotide phosphate + hexeacp c Hexadecenoyl-ACP | cytosol | - | WP_011681258 or WP_002949780 | -
7.0malACP c+13.0nadph c+propacp c→7.0ACP c+7.0co2 c+13.0nadp c+hepeacp c | 13 nadph c Nicotinamide adenine dinucleotide phosphate - reduced + 7 malACP c Malonyl-[acyl-carrier protein] + propacp c Propanoyl-ACP → 7 co2 c CO2 CO2 + 7 ACP c Acyl carrier protein + 13 nadp c Nicotinamide adenine dinucleotide phosphate + hepeacp c Heptadecenoyl-ACP | cytosol | - | WP_011681258 or WP_002949780 | -
acACP c+7.0malACP c+14.0nadph c→7.0ACP c+7.0co2 c+14.0nadp c+hexacp c | 14 nadph c Nicotinamide adenine dinucleotide phosphate - reduced + 7 malACP c Malonyl-[acyl-carrier protein] + acACP c Acetyl-ACP → 7 co2 c CO2 CO2 + hexacp c Hexanoyl acyl carrier protein + 7 ACP c Acyl carrier protein + 14 nadp c Nicotinamide adenine dinucleotide phosphate | cytosol | - | WP_011681258 or WP_002949780 | -
acACP c+8.0malACP c+15.0nadph c→8.0ACP c+8.0co2 c+15.0nadp c+octeacp c | 15 nadph c Nicotinamide adenine dinucleotide phosphate - reduced + 8 malACP c Malonyl-[acyl-carrier protein] + acACP c Acetyl-ACP → 8 co2 c CO2 CO2 + 8 ACP c Acyl carrier protein + 15 nadp c Nicotinamide adenine dinucleotide phosphate + octeacp c Octadecenoyl-ACP | cytosol | - | WP_011681258 or WP_002949780 | -
3.0malACP c+6.0nadph c+propacp c→3.0ACP c+3.0co2 c+6.0nadp c+nonacp c | 6 nadph c Nicotinamide adenine dinucleotide phosphate - reduced + 3 malACP c Malonyl-[acyl-carrier protein] + propacp c Propanoyl-ACP → nonacp c Nonanoyl-ACP + 3 co2 c CO2 CO2 + 3 ACP c Acyl carrier protein + 6 nadp c Nicotinamide adenine dinucleotide phosphate | cytosol | - | WP_011681258 or WP_002949780 | -
6.0malACP c+11.0nadph c+propacp c→6.0ACP c+6.0co2 c+11.0nadp c+peneacp c | 11 nadph c Nicotinamide adenine dinucleotide phosphate - reduced + 6 malACP c Malonyl-[acyl-carrier protein] + propacp c Propanoyl-ACP → 6 co2 c CO2 CO2 + 6 ACP c Acyl carrier protein + 11 nadp c Nicotinamide adenine dinucleotide phosphate + peneacp c Pentadecenoyl-ACP | cytosol | - | WP_011681258 or WP_002949780 | -
8.0malACP c+16.0nadph c+propacp c→8.0ACP c+8.0co2 c+16.0nadp c+nonaacp c | 16 nadph c Nicotinamide adenine dinucleotide phosphate - reduced + 8 malACP c Malonyl-[acyl-carrier protein] + propacp c Propanoyl-ACP → 8 co2 c CO2 CO2 + nonaacp c Nonadecanoyl-ACP + 8 ACP c Acyl carrier protein + 16 nadp c Nicotinamide adenine dinucleotide phosphate | cytosol | - | WP_011681258 or WP_002949780 | -
acACP c+4.0malACP c+8.0nadph c→4.0ACP c+4.0co2 c+8.0nadp c+decacp c | 8 nadph c Nicotinamide adenine dinucleotide phosphate - reduced + 4 malACP c Malonyl-[acyl-carrier protein] + acACP c Acetyl-ACP → 4 co2 c CO2 CO2 + 4 ACP c Acyl carrier protein + 8 nadp c Nicotinamide adenine dinucleotide phosphate + decacp c Decanoyl acyl carrier protein | cytosol | - | WP_011681258 or WP_002949780 | -
acACP c+8.0malACP c+16.0nadph c→8.0ACP c+8.0co2 c+16.0nadp c+octacp c | 16 nadph c Nicotinamide adenine dinucleotide phosphate - reduced + 8 malACP c Malonyl-[acyl-carrier protein] + acACP c Acetyl-ACP → 8 co2 c CO2 CO2 + 8 ACP c Acyl carrier protein + 16 nadp c Nicotinamide adenine dinucleotide phosphate + octacp c Octanoyl acyl carrier protein | cytosol | - | WP_011681258 or WP_002949780 | -
nadph c+1p3h5c c→nadp c+4hpro LT c | nadph c Nicotinamide adenine dinucleotide phosphate - reduced + 1p3h5c c L 1 Pyrroline 3 hydroxy 5 carboxylate C5H6NO3 → 4hpro LT c Trans 4 Hydroxy L proline C5H9NO3 + nadp c Nicotinamide adenine dinucleotide phosphate | cytosol | - | WP_011226616 | -
6.0malACP c+12.0nadph c+propacp c→6.0ACP c+6.0co2 c+12.0nadp c+penacp c | 12 nadph c Nicotinamide adenine dinucleotide phosphate - reduced + 6 malACP c Malonyl-[acyl-carrier protein] + propacp c Propanoyl-ACP → 6 co2 c CO2 CO2 + 6 ACP c Acyl carrier protein + 12 nadp c Nicotinamide adenine dinucleotide phosphate + penacp c Pentadecanoyl-ACP | cytosol | - | WP_011681258 or WP_002949780 | -
8.0malACP c+15.0nadph c+propacp c→8.0ACP c+8.0co2 c+15.0nadp c+noneacp c | 15 nadph c Nicotinamide adenine dinucleotide phosphate - reduced + 8 malACP c Malonyl-[acyl-carrier protein] + propacp c Propanoyl-ACP → 8 co2 c CO2 CO2 + 8 ACP c Acyl carrier protein + 15 nadp c Nicotinamide adenine dinucleotide phosphate + noneacp c Nonadecenoyl-ACP | cytosol | - | WP_011681258 or WP_002949780 | -
nadph c+fol c→dhf c+nadp c | nadph c Nicotinamide adenine dinucleotide phosphate - reduced + fol c Folate → nadp c Nicotinamide adenine dinucleotide phosphate + dhf c 7,8-Dihydrofolate | cytosol | 1.5.1.3 | WP_014621336 | -
2.0amet c+nadph c+5hbzid c→2.0ahcys c+dmbzid c+h c+h2o c+nadp c | nadph c Nicotinamide adenine dinucleotide phosphate - reduced + 5hbzid c 5-hydroxybenzimidazole + 2 amet c S-Adenosyl-L-methionine → 2 ahcys c S-Adenosyl-L-homocysteine + h c H+ + nadp c Nicotinamide adenine dinucleotide phosphate + h2o c H2O H2O + dmbzid c 5,6-Dimethylbenzimidazole | cytosol | - | - | -
5.0malACP c+10.0nadph c+propacp c→5.0ACP c+5.0co2 c+10.0nadp c+triacp c | 10 nadph c Nicotinamide adenine dinucleotide phosphate - reduced + 5 malACP c Malonyl-[acyl-carrier protein] + propacp c Propanoyl-ACP → 5 co2 c CO2 CO2 + 5 ACP c Acyl carrier protein + 10 nadp c Nicotinamide adenine dinucleotide phosphate + triacp c Tridecanoyl-ACP | cytosol | - | WP_011681258 or WP_002949780 | -
7.0malACP c+14.0nadph c+propacp c→7.0ACP c+7.0co2 c+14.0nadp c+hepacp c | 14 nadph c Nicotinamide adenine dinucleotide phosphate - reduced + 7 malACP c Malonyl-[acyl-carrier protein] + propacp c Propanoyl-ACP → 7 co2 c CO2 CO2 + 7 ACP c Acyl carrier protein + 14 nadp c Nicotinamide adenine dinucleotide phosphate + hepacp c Heptadecanoyl-ACP | cytosol | - | WP_011681258 or WP_002949780 | -
atp c+skm c→adp c+h c+skm5p c | skm c Shikimate + atp c ATP C10H12N5O13P3 → adp c ADP C10H12N5O10P2 + h c H+ + skm5p c Shikimate 5-phosphate | cytosol | 2.7.1.71 | WP_014621371 | -
h2o c+pgp160 c→pg160 c+pi c | pgp160 c Phosphatidylglycerophosphate (dihexadecanoyl, n-C16:0) + h2o c H2O H2O → pi c Phosphate + pg160 c Phosphatidylglycerol (dihexadecanoyl, n-C16:0) | cytosol | 3.1.3.27 | WP_011225447 | -
3mob c+h2o c+mlthf c→2dhp c+thf c | 3mob c 3-Methyl-2-oxobutanoate + mlthf c 5,10-Methylenetetrahydrofolate + h2o c H2O H2O → thf c 5,6,7,8-Tetrahydrofolate + 2dhp c 2-Dehydropantoate | cytosol | 2.1.2.11 | - | -
5.0gly c+uagmda c→uaagtmda c | 5 gly c Glycine + uagmda c Undecaprenyl-diphospho-N-acetylmuramoyl-L-alanyl-D-glutamyl-meso-2,6-diaminopimeloyl-D-alanyl-D-alanine → uaagtmda c Undecaprenyl-diphospho-N-acetylmuramoyl-(N-acetylglucosamine)-L-alanyl-D-glutaminyl-meso-2,6-diaminopimeloyl-D-alanyl-D-alanine | cytosol | - | - | -
h2o c+bgly c⇌gly c+bz c | bgly c N-Benzoylglycine + h2o c H2O H2O ⇌ gly c Glycine + bz c Benzoate | cytosol | 3.5.1.32 | WP_014621327 | -
atp c+gly c+trnagly c→amp c+glytrna c+ppi c | gly c Glycine + trnagly c TRNA(Gly) + atp c ATP C10H12N5O13P3 → amp c AMP C10H12N5O7P + ppi c Diphosphate + glytrna c Glycyl-tRNA(Gly) | cytosol | 6.1.1.14 | WP_011680845 and WP_002949990 | -